# Metabolic pathways - Pseudomonas moorei (part 7 of 10)
KEGG pathway pmor01100
Organism: Pseudomonas moorei (Prokaryotes > Bacteria > other Gammaproteobacteria > Pseudomonas)
Genes are placed on KEGG's reference pathway by orthology. The organism may not use every step.

[Further reactions]
  L-Serine <=> O-Acetyl-L-serine. L-Serine + Acetyl-CoA <=> O-Acetyl-L-serine + CoA (R00586, EC 2.3.1.30). Catalysed by serine O-acetyltransferase: PMm318_A14050, cysE (PMm318_A21650), PMm318_A34150.
  Ammonia <=> L-Glutamine. ATP + L-Glutamate + Ammonia <=> ADP + Orthophosphate + L-Glutamine (R00253, EC 6.3.1.2). Catalysed by glutamine synthetase: PMm318_A09450, PMm318_A09470, glnA (PMm318_A14980), PMm318_A37220, PMm318_A41600, PMm318_A47530, PMm318_A47690, PMm318_A48780, PMm318_A59390.
  Pseudaminic acid <=> CMP-pseudaminic acid. Pseudaminic acid + CTP <=> CMP-pseudaminic acid + Diphosphate (R09843, EC 2.7.7.81). Catalysed by pseudaminic acid cytidylyltransferase: pseF (PMm318_A57110).
  Propanoyl-CoA <=> Propenoyl-CoA. Electron-transferring flavoprotein + Propanoyl-CoA <=> Reduced electron-transferring flavoprotein + Propenoyl-CoA (R04432, EC 1.3.8.1). Catalysed by butyryl-CoA dehydrogenase: PMm318_A41320.
  O-Phospho-L-homoserine <=> L-Threonine. O-Phospho-L-homoserine + H2O <=> L-Threonine + Orthophosphate (R01466, EC 4.2.3.1). Catalysed by threonine synthase: thrC_1 (PMm318_A01350), thrC_2 (PMm318_A35950).
  Reduced FMN <=> FMN. Reduced FMN + NAD+ <=> FMN + NADH + H+ (R05705, EC 1.5.1.36). Catalysed by flavin reductase (NADH): hpaC (PMm318_A34410).
  5-Carboxymethyl-2-hydroxymuconate <=> 5-Carboxy-2-oxohept-3-enedioate (R04379, EC 5.3.3.10). Catalysed by 5-carboxymethyl-2-hydroxymuconate isomerase: PMm318_A26060.
  Acetoacetate <=> (R)-3-Hydroxybutanoate. (R)-3-Hydroxybutanoate + NAD+ <=> Acetoacetate + NADH + H+ (R01361, EC 1.1.1.30). Catalysed by 3-hydroxybutyrate dehydrogenase: bdhA (PMm318_A39050).
  3-Aminopropanal <=> beta-Alanine. 3-Aminopropanal + NAD+ + H2O <=> beta-Alanine + NADH + H+ (R00904, EC 1.2.1.3). Catalysed by aldehyde dehydrogenase (NAD+): PMm318_A41750, dhaS.
  8-Amino-7-(carboxyamino)nonanoate <=> Dethiobiotin. 8-Amino-7-(carboxyamino)nonanoate + ATP <=> Dethiobiotin + ADP + Orthophosphate (R12934, EC 6.3.3.3). Catalysed by dethiobiotin synthetase: bioD.
  1D-myo-Inositol 3-phosphate <=> myo-Inositol. 1D-myo-Inositol 3-phosphate + H2O <=> myo-Inositol + Orthophosphate (R01187, EC 3.1.3.25). Catalysed by myo-inositol-1(or 4)-monophosphatase: suhB (PMm318_A21630).
  N4-Acetylaminobutanal <=> 4-Acetamidobutanoate. N4-Acetylaminobutanal + NAD+ + H2O <=> 4-Acetamidobutanoate + NADH + H+ (R05050, EC 1.2.1.3). Catalysed by aldehyde dehydrogenase (NAD+): PMm318_A41750, dhaS.
  (S)-Malate <=> Pyruvate + CO2. (S)-Malate + NADP+ <=> Pyruvate + CO2 + NADPH + H+ (R00216, EC 1.1.1.40). Catalysed by malate dehydrogenase (oxaloacetate-decarboxylating)(NADP+): PMm318_A15560.
  sn-Glycerol 3-phosphate <=> 1-Acyl-sn-glycerol 3-phosphate. sn-Glycerol 3-phosphate + Acyl-CoA <=> 1-Acyl-sn-glycerol 3-phosphate + CoA (R00851, EC 2.3.1.15). Catalysed by glycerol-3-phosphate O-acyltransferase: plsB (PMm318_A23120).
  1-Acyl-sn-glycerol 3-phosphate <=> Phosphatidate. Phosphatidate + CoA <=> 1-Acyl-sn-glycerol 3-phosphate + Acyl-CoA (R02241, EC 2.3.1.51). Catalysed by 1-acyl-sn-glycerol-3-phosphate acyltransferase: PMm318_A12010, PMm318_A54980.
  (S)-1-Pyrroline-5-carboxylate <=> L-Proline. L-Proline + NAD+ <=> (S)-1-Pyrroline-5-carboxylate + NADH + H+ (R01248, EC 1.5.1.2). Catalysed by pyrroline-5-carboxylate reductase: proC.
  Prephenate <=> 3-(4-Hydroxyphenyl)pyruvate. Prephenate + NAD+ <=> 3-(4-Hydroxyphenyl)pyruvate + CO2 + NADH + H+ (R01728, EC 1.3.1.12). Catalysed by cyclohexadieny/prephenate dehydrogenase / 3-phosphoshikimate 1-carboxyvinyltransferase: PMm318_A27750.
  L-Ornithine <=> D-Ornithine (R00672, EC 5.1.1.10). Catalysed by amino-acid racemase: alr_2.
  L-Arogenate <=> L-Phenylalanine. L-Arogenate <=> L-Phenylalanine + H2O + CO2 (R00691, EC 4.2.1.51, 4.2.1.91). Catalysed by cyclohexadienyl dehydratase: PMm318_A30390; chorismate mutase / prephenate dehydratase: pheA.
  L-Ornithine <=> Putrescine. L-Ornithine <=> Putrescine + CO2 (R00670, EC 4.1.1.17). Catalysed by ornithine decarboxylase: PMm318_A19850.
  UDP-glucuronate <=> UDP-D-galacturonate (R01385, EC 5.1.3.6). Catalysed by UDP-glucuronate 4-epimerase: PMm318_A53030.
  Hexadecanoic acid <=> Palmitoyl-CoA. ATP + Hexadecanoic acid + CoA <=> AMP + Palmitoyl-CoA + Diphosphate (R01280, EC 6.2.1.3). Catalysed by long-chain-fatty-acid---CoA ligase: PMm318_A58880, fadD1 (PMm318_A60170), fadD2 (PMm318_A60180).
  Ubiquinone + NADH + H+ => Ubiquinol + NAD+. Ubiquinone + NADH + H+ + 4 H+ <=> Ubiquinol + NAD+ + 4 H+ (R11945, EC 7.1.1.2). Catalysed by NADH-quinone oxidoreductase subunit E: nuoE (PMm318_A51430); NADH-quinone oxidoreductase subunit F: nuoF (PMm318_A51440); NADH-quinone oxidoreductase subunit G: nuoG (PMm318_A51450); NADH-quinone oxidoreductase subunit H: nuoH (PMm318_A51460); NADH-quinone oxidoreductase subunit I: nuoI (PMm318_A51470); NADH-quinone oxidoreductase subunit J: nuoJ (PMm318_A51480); NADH-quinone oxidoreductase subunit K: nuoK (PMm318_A51490); NADH-quinone oxidoreductase subunit L: nuoL (PMm318_A51500); NADH-quinone oxidoreductase subunit M: nuoM (PMm318_A51510); NADH-quinone oxidoreductase subunit N: nuoN (PMm318_A51520); NADH-quinone oxidoreductase subunit C/D: nuoC (PMm318_A51420).
  D-Ribose 5-phosphate <=> 5-Phospho-alpha-D-ribose 1-diphosphate. ATP + D-Ribose 5-phosphate <=> AMP + 5-Phospho-alpha-D-ribose 1-diphosphate (R01049, EC 2.7.6.1). Catalysed by ribose-phosphate pyrophosphokinase: PMm318_A02940, PMm318_A39490.
  Thiosulfate <=> Sulfate. Thiosulfate + 5 H2O + 8 Ferricytochrome c <=> 2 Sulfate + 8 Ferrocytochrome c + 10 H+ (R10151). Catalysed by sulfur-oxidizing protein SoxY: PMm318_A46870.
  2-Oxoadipate <=> Glutaryl-CoA. 2-Oxoadipate + CoA + NAD+ <=> Glutaryl-CoA + CO2 + NADH + H+ (R01933, EC 1.2.1.-). Catalysed by dihydrolipoyl dehydrogenase: lpdA_1, lpdA_2, lpdA_3; 2-oxoglutarate dehydrogenase E2 component (dihydrolipoamide succinyltransferase): odhB.
  3-Dehydroshikimate <=> 3,4-Dihydroxybenzoate. 3-Dehydroshikimate <=> 3,4-Dihydroxybenzoate + H2O (R01627, EC 4.2.1.118). Catalysed by 3-dehydroshikimate dehydratase: PMm318_A04530.
  Malonyl-[acyl-carrier protein] + Hexadecanoyl-[acp] <=> 3-Oxostearoyl-[acp]. Hexadecanoyl-[acp] + Malonyl-[acyl-carrier protein] <=> 3-Oxostearoyl-[acp] + Acyl-carrier protein + CO2 (R07762, EC 2.3.1.179, 2.3.1.41). Catalysed by 3-oxoacyl-[acyl-carrier-protein] synthase I: PMm318_A15870, fabB; 3-oxoacyl-[acyl-carrier-protein] synthase II: PMm318_A15840, fabF_1, fabF_2.
  3-Oxostearoyl-[acp] <=> (3R)-3-Hydroxyoctadecanoyl-[acyl-carrier protein]. 3-Oxostearoyl-[acp] + NADPH + H+ <=> (3R)-3-Hydroxyoctadecanoyl-[acyl-carrier protein] + NADP+ (R07763, EC 1.1.1.100). Catalysed by 3-oxoacyl-[acyl-carrier protein] reductase: PMm318_A00990, fabG_1, PMm318_A18300, fabG_2, PMm318_A34370, PMm318_A35860, fabG_3, PMm318_A54890.
  (3R)-3-Hydroxyoctadecanoyl-[acyl-carrier protein] <=> (2E)-Octadecenoyl-[acp]. (3R)-3-Hydroxyoctadecanoyl-[acyl-carrier protein] <=> (2E)-Octadecenoyl-[acp] + H2O (R07764, EC 2.3.1.-, 4.2.1.-). Catalysed by 3-hydroxyacyl-[acyl-carrier-protein] dehydratase: fabZ.
  (2E)-Octadecenoyl-[acp] <=> Octadecanoyl-[acyl-carrier protein]. (2E)-Octadecenoyl-[acp] + NADH + H+ <=> Octadecanoyl-[acyl-carrier protein] + NAD+ (R07765, EC 1.3.1.9). Catalysed by enoyl-[acyl-carrier protein] reductase I: fabI.
  Retinol <=> Retinal. Retinol + NAD+ <=> Retinal + NADH + H+ (R02124, EC 1.1.1.1). Catalysed by S-(hydroxymethyl)glutathione dehydrogenase / alcohol dehydrogenase: PMm318_A23530, PMm318_A37860, PMm318_A47950, PMm318_A50380; alcohol dehydrogenase, propanol-preferring: PMm318_A37650.
  CoA <=> Acyl-carrier protein. CoA + Apo-[acyl-carrier protein] <=> Adenosine 3',5'-bisphosphate + Acyl-carrier protein (R01625, EC 2.7.8.7). Catalysed by enterobactin synthetase component D / holo-[acyl-carrier protein] synthase: PMm318_A59240.
  Acyl-carrier protein <=> Pantetheine 4'-phosphate. Acyl-carrier protein + H2O <=> Pantetheine 4'-phosphate + Apo-[acyl-carrier protein] (R01623, EC 3.1.4.14). Catalysed by acyl carrier protein phosphodiesterase: PMm318_A24700.
  Pantetheine 4'-phosphate <=> Dephospho-CoA. Dephospho-CoA + H2O <=> Pantetheine 4'-phosphate + AMP (R03036, EC 3.6.1.9). Catalysed by nucleoside triphosphate diphosphatase: mazG (PMm318_A58990).
  Acetoacetyl-CoA <=> Acetoacetate. ATP + Acetoacetate + CoA <=> AMP + Diphosphate + Acetoacetyl-CoA (R01357, EC 6.2.1.16). Catalysed by acetoacetyl-CoA synthetase: PMm318_A39040.
  Acetoacetyl-CoA <=> (S)-3-Hydroxybutanoyl-CoA. (S)-3-Hydroxybutanoyl-CoA + NADP+ <=> Acetoacetyl-CoA + NADPH + H+ (R01976, EC 1.1.1.157). Catalysed by 3-hydroxybutyryl-CoA dehydrogenase: PMm318_A31960, PMm318_A36630, PMm318_A53760.
  (S)-3-Hydroxybutanoyl-CoA <=> (R)-3-Hydroxybutanoyl-CoA (R03276, EC 5.1.2.3). Catalysed by 3-hydroxyacyl-CoA dehydrogenase / enoyl-CoA hydratase / 3-hydroxybutyryl-CoA epimerase: PMm318_A55010; 3-hydroxyacyl-CoA dehydrogenase / enoyl-CoA hydratase / 3-hydroxybutyryl-CoA epimerase / enoyl-CoA isomerase: fadB.
  (R)-3-Hydroxybutanoyl-CoA <=> Poly-beta-hydroxybutyrate. n (R)-3-Hydroxybutanoyl-CoA <=> Poly-beta-hydroxybutyrate + n CoA (R04254, EC 2.3.1.304). Catalysed by poly[(R)-3-hydroxyalkanoate] polymerase subunit PhaC: phaC_1 (PMm318_A03120), phaC_2 (PMm318_A15450), phaC_3 (PMm318_A15470), phaC_4 (PMm318_A36720).
  3-Oxopropanoate <=> beta-Alanine. L-Alanine + 3-Oxopropanoate <=> Pyruvate + beta-Alanine (R00907, EC 2.6.1.18). Catalysed by beta-alanine--pyruvate transaminase: PMm318_A18600.
  3-Oxopropanoate <=> beta-Alanine. beta-Alanine + 2-Oxoglutarate <=> 3-Oxopropanoate + L-Glutamate (R00908, EC 2.6.1.19). Catalysed by 4-aminobutyrate aminotransferase / (S)-3-amino-2-methylpropionate transaminase / 5-aminovalerate transaminase: PMm318_A22530.
  Propanoyl-CoA <=> Propanoyl phosphate. Propanoyl-CoA + Orthophosphate <=> Propanoyl phosphate + CoA (R00921, EC 2.3.1.8). Catalysed by phosphate acetyltransferase: pta.
  Propanoyl-CoA <=> 2-Methylacetoacetyl-CoA. Propanoyl-CoA + Acetyl-CoA <=> CoA + 2-Methylacetoacetyl-CoA (R00927, EC 2.3.1.16). Catalysed by acetyl-CoA acyltransferase: PMm318_A27520, fadA, PMm318_A49430, PMm318_A52330, PMm318_A52960.
  Propanoyl-CoA <=> Enzyme N6-(S-propyldihydrolipoyl)lysine. Propanoyl-CoA + Enzyme N6-(dihydrolipoyl)lysine <=> CoA + Enzyme N6-(S-propyldihydrolipoyl)lysine (R10998, EC 2.3.1.168). Catalysed by 2-oxoisovalerate dehydrogenase E2 component (dihydrolipoyl transacylase): PMm318_A47040.
  2-Chloro-3-oxoadipate <=> 2,5-Dichloro-4-oxohex-2-enedioate. 2,5-Dichloro-4-oxohex-2-enedioate + 2 NADH + 2 H+ <=> 2-Chloro-3-oxoadipate + Hydrochloric acid + 2 NAD+ (R06848, EC 1.3.1.32). Catalysed by maleylacetate reductase: PMm318_A50770.
  Fumarate <=> L-Aspartate. L-Aspartate <=> Fumarate + Ammonia (R00490, EC 4.3.1.1). Catalysed by aspartate ammonia-lyase: aspA (PMm318_A11210).
  L-Glutamate <=> L-Glutamine. L-Glutamine + H2O <=> L-Glutamate + Ammonia (R00256, EC 3.5.1.38, 6.3.5.5). Catalysed by carbamoyl-phosphate synthase large subunit: carB; carbamoyl-phosphate synthase small subunit: carA; glutamin-(asparagin-)ase: PMm318_A31550.
  2-Oxoglutaramate <=> 2-Oxoglutarate. 2-Oxoglutaramate + H2O <=> 2-Oxoglutarate + Ammonia (R00269, EC 3.5.1.3). Catalysed by omega-amidase: PMm318_A21840.
  L-Glutamate <=> D-Glutamate (R00260, EC 5.1.1.3). Catalysed by glutamate racemase: murI (PMm318_A02860).
  2-Oxoglutarate <=> L-Glutamate. 2 L-Glutamate + NADP+ <=> L-Glutamine + 2-Oxoglutarate + NADPH + H+ (R00114, EC 1.4.1.13). Catalysed by glutamate synthase (NADPH) large chain: gltB; glutamate synthase (NADPH) small chain: PMm318_A15670.
  L-Glutamate <=> (S)-1-Pyrroline-5-carboxylate. (S)-1-Pyrroline-5-carboxylate + NAD+ + 2 H2O <=> L-Glutamate + NADH + H+ (R00707, EC 1.2.1.88). Catalysed by RHH-type transcriptional regulator, proline utilization regulon repressor / proline dehydrogenase / delta 1-pyrroline-5-carboxylate dehydrogenase: putA.
  2-Oxoglutarate <=> L-Glutamate. L-Glutamate + NAD+ + H2O <=> 2-Oxoglutarate + Ammonia + NADH + H+ (R00243, EC 1.4.1.2). Catalysed by glutamate dehydrogenase: PMm318_A45730.
  Glyoxylate <=> 2-Hydroxy-3-oxopropanoate. 2 Glyoxylate <=> 2-Hydroxy-3-oxopropanoate + CO2 (R00013, EC 4.1.1.47). Catalysed by tartronate-semialdehyde synthase: gcl (PMm318_A56360).
  Glyoxylate <=> Glycolate. Glycolate + NADP+ <=> Glyoxylate + NADPH + H+ (R00465, EC 1.1.1.79). Catalysed by glyoxylate/hydroxypyruvate/2-ketogluconate reductase: PMm318_A20990.
  (4R)-4-Hydroxy-2-oxoglutarate <=> L-erythro-4-Hydroxyglutamate. L-erythro-4-Hydroxyglutamate + 2-Oxoglutarate <=> (4R)-4-Hydroxy-2-oxoglutarate + L-Glutamate (R05052, EC 2.6.1.1). Catalysed by aspartate aminotransferase: PMm318_A57340.
  L-erythro-4-Hydroxyglutamate <=> L-1-Pyrroline-3-hydroxy-5-carboxylate. L-1-Pyrroline-3-hydroxy-5-carboxylate + NAD+ + 2 H2O <=> L-erythro-4-Hydroxyglutamate + NADH + H+ (R04444, EC 1.2.1.88). Catalysed by RHH-type transcriptional regulator, proline utilization regulon repressor / proline dehydrogenase / delta 1-pyrroline-5-carboxylate dehydrogenase: putA.
  L-erythro-4-Hydroxyglutamate <=> L-1-Pyrroline-3-hydroxy-5-carboxylate. L-1-Pyrroline-3-hydroxy-5-carboxylate + NADP+ + 2 H2O <=> L-erythro-4-Hydroxyglutamate + NADPH + H+ (R04445, EC 1.2.1.88). Catalysed by RHH-type transcriptional regulator, proline utilization regulon repressor / proline dehydrogenase / delta 1-pyrroline-5-carboxylate dehydrogenase: putA.
  L-erythro-4-Hydroxyglutamate <=> L-4-Hydroxyglutamate semialdehyde. L-erythro-4-Hydroxyglutamate + NADH + H+ <=> L-4-Hydroxyglutamate semialdehyde + NAD+ + H2O (R05051, EC 1.2.1.88). Catalysed by RHH-type transcriptional regulator, proline utilization regulon repressor / proline dehydrogenase / delta 1-pyrroline-5-carboxylate dehydrogenase: putA.
  Glyoxylate <=> Glycolate. Glycolate + Acceptor <=> Glyoxylate + Reduced acceptor (R00476, EC 1.1.99.14). Catalysed by glycolate dehydrogenase FAD-linked subunit: glcD; glycolate dehydrogenase FAD-binding subunit: glcE; glycolate dehydrogenase iron-sulfur subunit: glcF.
  Glycolaldehyde <=> Glycolate. Glycolaldehyde + NAD+ + H2O <=> Glycolate + NADH + H+ (R01333, EC 1.2.1.21). Catalysed by lactaldehyde dehydrogenase / glycolaldehyde dehydrogenase: aldA (PMm318_A49360).
  Pyridoxine <=> Pyridoxine phosphate. ATP + Pyridoxine <=> ADP + Pyridoxine phosphate (R01909, EC 2.7.1.35). Catalysed by pyridoxine kinase: pdxY (PMm318_A11470).
  Hydroxypyruvate <=> 2-Hydroxy-3-oxopropanoate (R01394, EC 5.3.1.22). Catalysed by hydroxypyruvate isomerase: hyi (PMm318_A56370).
  Glycine <=> L-Threonine. L-Threonine <=> Glycine + Acetaldehyde (R00751, EC 4.1.2.48). Catalysed by threonine aldolase: PMm318_A07550, ltaE (PMm318_A59480).
  Ammonia <=> Carbamoyl phosphate. ATP + Ammonia + HCO3- <=> ADP + Carbamoyl phosphate + H2O (R00150, EC 2.7.2.2). Catalysed by carbamate kinase: arcC (PMm318_A43630).
  alpha-Aminopropiononitrile <=> Alanine. alpha-Aminopropiononitrile + 2 H2O <=> Alanine + Ammonia (R03542, EC 3.5.5.1). Catalysed by nitrilase: PMm318_A45000.
  gamma-Amino-gamma-cyanobutanoate <=> Glutamate. gamma-Amino-gamma-cyanobutanoate + 2 H2O <=> Glutamate + Ammonia (R01887, EC 3.5.5.1). Catalysed by nitrilase: PMm318_A45000.
  Oxaloacetate <=> Pyruvate. Oxaloacetate <=> Pyruvate + CO2 (R00217, EC 4.1.1.112). Catalysed by oxaloacetate decarboxylase: PMm318_A32440.
  Acetate <=> Acetyl adenylate. ATP + Acetate <=> Diphosphate + Acetyl adenylate (R00316, EC 6.2.1.1). Catalysed by acetyl-CoA synthetase: acs_1, acs_2, acsA, PMm318_A41290, acs_3.
  Acetyl adenylate <=> Acetyl-CoA. Acetyl adenylate + CoA <=> AMP + Acetyl-CoA (R00236, EC 6.2.1.1). Catalysed by acetyl-CoA synthetase: acs_1, acs_2, acsA, PMm318_A41290, acs_3.
  Acetaldehyde <=> Acetate. Acetaldehyde + NAD+ + H2O <=> Acetate + NADH + H+ (R00710, EC 1.2.1.3). Catalysed by aldehyde dehydrogenase (NAD+): PMm318_A41750, dhaS.
  Acetaldehyde <=> Acetate. Acetaldehyde + NADP+ + H2O <=> Acetate + NADPH + H+ (R00711, EC 1.2.1.-). Catalysed by aldehyde dehydrogenase: PMm318_A05390, PMm318_A37470, PMm318_A46840.
  Acetaldehyde <=> Phosphonoacetaldehyde. Phosphonoacetaldehyde + H2O <=> Acetaldehyde + Orthophosphate (R00747, EC 3.11.1.1). Catalysed by phosphonoacetaldehyde hydrolase: PMm318_A37460, PMm318_A52080.
  D-Ribose 1,5-bisphosphate <=> 5-Phospho-alpha-D-ribose 1-diphosphate. D-Ribose 1,5-bisphosphate + ATP <=> 5-Phospho-alpha-D-ribose 1-diphosphate + ADP (R06836, EC 2.7.4.23). Catalysed by ribose 1,5-bisphosphokinase: phnN (PMm318_A56490).
  Methylglyoxal <=> Pyruvate. Methylglyoxal + NAD+ + H2O <=> Pyruvate + NADH + H+ (R00203, EC 1.2.1.22). Catalysed by lactaldehyde dehydrogenase / glycolaldehyde dehydrogenase: aldA.
  Pyruvate <=> Acetyl-CoA. Pyruvate + CoA + NAD+ <=> Acetyl-CoA + CO2 + NADH + H+ (R00209, EC 1.2.1.104). Catalysed by pyruvate dehydrogenase E1 component subunit alpha: pdhA (PMm318_A39410); pyruvate dehydrogenase E1 component subunit beta: PMm318_A39420; pyruvate dehydrogenase E1 component: aceE (PMm318_A16310); dihydrolipoyl dehydrogenase: lpdA_1, lpdA_2, lpdA_3; pyruvate dehydrogenase E2 component (dihydrolipoyllysine-residue acetyltransferase): aceF (PMm318_A16300), PMm318_A39430, PMm318_A43410.
  Pyruvate <=> (R)-Lactate. (R)-Lactate + Acceptor <=> Pyruvate + Reduced acceptor (R00297, EC 1.1.99.6). Catalysed by D-lactate dehydrogenase: PMm318_A19340.
  Pyruvate <=> (R)-Lactate. (R)-Lactate + NAD+ <=> Pyruvate + NADH + H+ (R00704, EC 1.1.1.28). Catalysed by D-lactate dehydrogenase: PMm318_A59060.
  Pyruvate <=> L-Cysteine. L-Cysteine + H2O <=> Hydrogen sulfide + Pyruvate + Ammonia (R00782, EC 4.4.1.1, 4.4.1.13, 4.4.1.28). Catalysed by cystathionine gamma-lyase: PMm318_A35700; cysteine-S-conjugate beta-lyase: PMm318_A43940; L-cysteine desulfidase: PMm318_A24240.
  L-Cystine <=> Thiocysteine. L-Cystine + H2O <=> Pyruvate + Ammonia + Thiocysteine (R02408, EC 4.4.1.1, 4.4.1.13). Catalysed by cystathionine gamma-lyase: PMm318_A35700; cysteine-S-conjugate beta-lyase: PMm318_A43940.
  L-Cysteate <=> 3-Sulfopyruvate. L-Cysteate + 2-Oxoglutarate <=> 3-Sulfopyruvate + L-Glutamate (R02433, EC 2.6.1.1). Catalysed by aspartate aminotransferase: PMm318_A57340.
  L-Cysteate <=> Pyruvate. L-Cysteate + H2O <=> Pyruvate + HSO3- + Ammonia (R07634, EC 4.4.1.25). Catalysed by L-cysteate sulfo-lyase: PMm318_A35730.
  D-Alanine <=> D-Alanyl-D-alanine. ATP + 2 D-Alanine <=> ADP + Orthophosphate + D-Alanyl-D-alanine (R01150, EC 6.3.2.4). Catalysed by D-alanine-D-alanine ligase: PMm318_A02120, ddlA (PMm318_A03180).
  Pyruvate <=> Mercaptopyruvate. Mercaptopyruvate + Thioredoxin <=> Hydrogen sulfide + Pyruvate + Thioredoxin disulfide (R03105, EC 2.8.1.2). Catalysed by thiosulfate/3-mercaptopyruvate sulfurtransferase: PMm318_A08860, PMm318_A16770.
  L-Cysteine <=> D-Cysteine (R00903, EC 5.1.1.10). Catalysed by amino-acid racemase: alr_2.
  D-Cysteine <=> Pyruvate. D-Cysteine + H2O <=> Hydrogen sulfide + Ammonia + Pyruvate (R01874, EC 4.4.1.15). Catalysed by D-cysteine desulfhydrase: PMm318_A14040.
  3-Sulfinylpyruvate <=> 3-Sulfino-L-alanine. 3-Sulfino-L-alanine + 2-Oxoglutarate <=> 3-Sulfinylpyruvate + L-Glutamate (R02619, EC 2.6.1.1). Catalysed by aspartate aminotransferase: PMm318_A57340.
  L-Cysteine + [Enzyme]-cysteine <=> [Enzyme]-S-sulfanylcysteine. [Enzyme]-cysteine + L-Cysteine <=> [Enzyme]-S-sulfanylcysteine + L-Alanine (R07460, EC 2.8.1.7). Catalysed by cysteine desulfurase: PMm318_A21670, PMm318_A29350.
  Mercaptopyruvate <=> L-Cysteine. L-Cysteine + 2-Oxoglutarate <=> Mercaptopyruvate + Glutamate (R00896, EC 2.6.1.1). Catalysed by aspartate aminotransferase: PMm318_A57340.
  Phosphoenolpyruvate <=> Pyruvate. Nucleoside triphosphate + Pyruvate <=> NDP + Phosphoenolpyruvate (R02320, EC 2.7.1.40). Catalysed by pyruvate kinase: pyk_1, pyk_2.
  Oxaloacetate <=> L-Aspartate. L-Aspartate + H2O + Oxygen <=> Oxaloacetate + Ammonia + Hydrogen peroxide (R00357, EC 1.4.3.16). Catalysed by L-aspartate oxidase: nadB.
  Glyoxylate <=> Glycolate. Glycolate + NAD+ <=> Glyoxylate + NADH + H+ (R00717, EC 1.1.1.29). Catalysed by glycerate dehydrogenase: PMm318_A02520.
  2-Oxoglutarate <=> Succinyl-CoA. 2-Oxoglutarate + CoA + NAD+ <=> Succinyl-CoA + CO2 + NADH + H+ (R08549, EC 1.2.1.105). Catalysed by 2-oxoglutarate dehydrogenase E1 component: PMm318_A56200; dihydrolipoyl dehydrogenase: lpdA_1, lpdA_2, lpdA_3; 2-oxoglutarate dehydrogenase E2 component (dihydrolipoamide succinyltransferase): odhB.
  D-Glutamate <=> D-Glutamine. D-Glutamine + H2O <=> D-Glutamate + Ammonia (R01579, EC 3.5.1.38). Catalysed by glutamin-(asparagin-)ase: PMm318_A31550.
  L-Glutamine <=> D-Glutamine (R00579, EC 5.1.1.10). Catalysed by amino-acid racemase: alr_2.
  5'-Methylthioadenosine <=> 5'-S-Methyl-5'-thioinosine. 5'-Methylthioadenosine + H2O <=> 5'-S-Methyl-5'-thioinosine + Ammonia (R09660, EC 3.5.4.31). Catalysed by 5-methylthioadenosine/S-adenosylhomocysteine deaminase: PMm318_A27690.
  5'-S-Methyl-5'-thioinosine <=> S-Methyl-5-thio-D-ribose 1-phosphate. 5'-S-Methyl-5'-thioinosine + Orthophosphate <=> Hypoxanthine + S-Methyl-5-thio-D-ribose 1-phosphate (R09668, EC 2.4.2.44). Catalysed by 5'-methylthioinosine phosphorylase: PMm318_A30080.
  4-Hydroxybutanoic acid <=> Succinate semialdehyde. 4-Hydroxybutanoic acid + NAD+ <=> Succinate semialdehyde + NADH + H+ (R01644, EC 1.1.1.61). Catalysed by 4-hydroxybutyrate dehydrogenase: PMm318_A43130.
  2-Methylpropanoyl-CoA <=> 2-Methylprop-2-enoyl-CoA. 2-Methylpropanoyl-CoA + Acceptor <=> 2-Methylprop-2-enoyl-CoA + Reduced acceptor (R02661, EC 1.3.8.1, 1.3.8.7). Catalysed by butyryl-CoA dehydrogenase: PMm318_A41320; acyl-CoA dehydrogenase: PMm318_A41710, PMm318_A48010, PMm318_A48110, PMm318_A51760, PMm318_A54210.
  2-Methylprop-2-enoyl-CoA <=> (S)-3-Hydroxyisobutyryl-CoA. 2-Methylprop-2-enoyl-CoA + H2O <=> (S)-3-Hydroxyisobutyryl-CoA (R04224, EC 4.2.1.17). Catalysed by enoyl-CoA hydratase: PMm318_A41330, PMm318_A53740; 3-hydroxyacyl-CoA dehydrogenase / enoyl-CoA hydratase / 3-hydroxybutyryl-CoA epimerase: PMm318_A55010; 3-hydroxyacyl-CoA dehydrogenase / enoyl-CoA hydratase / 3-hydroxybutyryl-CoA epimerase / enoyl-CoA isomerase: fadB.
  (S)-3-Hydroxyisobutyrate <=> (S)-Methylmalonate semialdehyde. (S)-3-Hydroxyisobutyrate + NAD+ <=> (S)-Methylmalonate semialdehyde + NADH + H+ (R05066, EC 1.1.1.31). Catalysed by 3-hydroxyisobutyrate dehydrogenase: mmsB (PMm318_A18670).
  (S)-Methylmalonate semialdehyde <=> Propanoyl-CoA. (S)-Methylmalonate semialdehyde + CoA + NAD+ <=> Propanoyl-CoA + CO2 + NADH + H+ (R00935, EC 1.2.1.27). Catalysed by malonate-semialdehyde dehydrogenase (acetylating) / methylmalonate-semialdehyde dehydrogenase: PMm318_A18610, PMm318_A18660, PMm318_A35110, PMm318_A35810, PMm318_A36780.
  (S)-Methylmalonate semialdehyde <=> Methylmalonate. (S)-Methylmalonate semialdehyde + NAD+ + H2O <=> Methylmalonate + NADH + H+ (R03869, EC 1.2.1.3). Catalysed by aldehyde dehydrogenase (NAD+): PMm318_A41750, dhaS.
  (S)-Methylmalonate semialdehyde <=> L-3-Aminoisobutanoate. L-Alanine + (S)-Methylmalonate semialdehyde <=> Pyruvate + L-3-Aminoisobutanoate (R04187, EC 2.6.1.18). Catalysed by beta-alanine--pyruvate transaminase: PMm318_A18600.
  (S)-Methylmalonate semialdehyde <=> L-3-Aminoisobutanoate. L-3-Aminoisobutanoate + 2-Oxoglutarate <=> (S)-Methylmalonate semialdehyde + L-Glutamate (R04188, EC 2.6.1.22). Catalysed by 4-aminobutyrate aminotransferase / (S)-3-amino-2-methylpropionate transaminase / 5-aminovalerate transaminase: PMm318_A22530.
  2-Methylpropanoyl-CoA <=> [Dihydrolipoyllysine-residue (2-methylpropanoyl)transferase] S-(2-methylpropanoyl)dihydrolipoyllysine. 2-Methylpropanoyl-CoA + Enzyme N6-(dihydrolipoyl)lysine <=> CoA + [Dihydrolipoyllysine-residue (2-methylpropanoyl)transferase] S-(2-methylpropanoyl)dihydrolipoyllysine (R02662, EC 2.3.1.168). Catalysed by 2-oxoisovalerate dehydrogenase E2 component (dihydrolipoyl transacylase): PMm318_A47040.
  D-Phenylalanine <=> Phenylpyruvate. D-Phenylalanine + H2O + Quinone <=> Phenylpyruvate + Ammonia + Hydroquinone (R01374, EC 1.4.5.1). Catalysed by D-amino-acid dehydrogenase: PMm318_A08310, dadA (PMm318_A10530).
  Phenylpyruvate <=> 2-Hydroxyphenylacetate. Phenylpyruvate + Oxygen <=> 2-Hydroxyphenylacetate + CO2 (R01372, EC 1.13.11.27). Catalysed by 4-hydroxyphenylpyruvate dioxygenase: hppD.
  2-Phenylacetamide <=> Phenylacetic acid. 2-Phenylacetamide + H2O <=> Phenylacetic acid + Ammonia (R02540, EC 3.5.1.4). Catalysed by amidase: PMm318_A24780, PMm318_A34340, PMm318_A35620.
  Phenylacetic acid <=> Phenylacetaldehyde. Phenylacetaldehyde + NAD+ + H2O <=> Phenylacetic acid + NADH + H+ (R02536, EC 1.2.1.39). Catalysed by phenylacetaldehyde dehydrogenase: PMm318_A29550, PMm318_A34540, PMm318_A50250.
  Benzene-1,2,4-triol <=> 2-Maleylacetate. Benzene-1,2,4-triol + Oxygen <=> 2-Maleylacetate (R03891, EC 1.13.11.37). Catalysed by hydroxyquinol 1,2-dioxygenase: PMm318_A50760.
  Benzene-1,2,4-triol <=> 3-Hydroxy-cis,cis-muconate. Benzene-1,2,4-triol + Oxygen <=> 3-Hydroxy-cis,cis-muconate (R04061, EC 1.13.11.37). Catalysed by hydroxyquinol 1,2-dioxygenase: PMm318_A50760.
  3-Fumarylpyruvate <=> Fumarate + Pyruvate. 3-Fumarylpyruvate + H2O <=> Fumarate + Pyruvate (R01085, EC 3.7.1.20). Catalysed by fumarylpyruvate hydrolase: PMm318_A44180.
  L-Phenylalanine <=> N-Acetyl-L-phenylalanine. Acetyl-CoA + L-Phenylalanine <=> CoA + N-Acetyl-L-phenylalanine (R00693, EC 2.3.1.53). Catalysed by L-phenylalanine/L-methionine N-acetyltransferase: PMm318_A45650.
  L-Phenylalanine <=> 2-Phenylacetamide. L-Phenylalanine + Oxygen <=> 2-Phenylacetamide + CO2 (R00698, EC 1.11.1.21). Catalysed by catalase-peroxidase: katG (PMm318_A36980).
  L-Phenylalanine <=> L-Tyrosine. Tetrahydrobiopterin + L-Phenylalanine + Oxygen <=> Dihydrobiopterin + L-Tyrosine + H2O (R01795, EC 1.14.16.1). Catalysed by phenylalanine-4-hydroxylase: phhA (PMm318_A57320).
  4-Hydroxyphenylacetaldehyde <=> 4-Hydroxyphenylacetate. 4-Hydroxyphenylacetaldehyde + NAD+ + H2O <=> 4-Hydroxyphenylacetate + NADH + H+ (R02695, EC 1.2.1.39). Catalysed by phenylacetaldehyde dehydrogenase: PMm318_A29550, PMm318_A34540, PMm318_A50250.
  4-Hydroxyphenylacetate <=> 3,4-Dihydroxyphenylacetate. 4-Hydroxyphenylacetate + Oxygen + NADH + H+ <=> 3,4-Dihydroxyphenylacetate + NAD+ + H2O (R02698, EC 1.14.14.9). Catalysed by flavin reductase (NADH): hpaC.
  Mandelonitrile <=> Prunasin. Prunasin + H2O <=> Mandelonitrile + D-Glucose (R02558, EC 3.2.1.21). Catalysed by beta-glucosidase: bglX (PMm318_A24820).
  Prunasin <=> Amygdalin. Prunasin + D-Glucose <=> Amygdalin + H2O (R02985, EC 3.2.1.21). Catalysed by beta-glucosidase: bglX.
  Quercetin <=> Isoquercitrin. Isoquercitrin + H2O <=> Quercetin + beta-D-Glucose (R13065, EC 3.2.1.21). Catalysed by beta-glucosidase: bglX.
  4-Coumaryl alcohol <=> p-Hydroxyphenyl lignin (R04007, EC 1.11.1.21). Catalysed by catalase-peroxidase: katG.
  Coniferyl alcohol <=> Guaiacyl lignin (R02596, EC 1.11.1.21). Catalysed by catalase-peroxidase: katG.
  Sinapyl alcohol <=> Syringyl lignin (R03919, EC 1.11.1.21). Catalysed by catalase-peroxidase: katG.
  Itaconate <=> Itaconyl-CoA. ATP + Itaconate + CoA <=> ADP + Orthophosphate + Itaconyl-CoA (R02404, EC 6.2.1.5). Catalysed by succinyl-CoA synthetase alpha subunit: sucD; succinyl-CoA synthetase beta subunit: sucC.
  Glycerone phosphate <=> Methylglyoxal. Glycerone phosphate <=> Methylglyoxal + Orthophosphate (R01016, EC 4.2.3.3). Catalysed by methylglyoxal synthase: PMm318_A60450.
  GTP <=> GMP. GTP + H2O <=> GMP + Diphosphate (R00426, EC 3.6.1.9). Catalysed by nucleoside triphosphate diphosphatase: mazG.
  GTP <=> Guanosine 3'-diphosphate 5'-triphosphate. ATP + GTP <=> AMP + Guanosine 3'-diphosphate 5'-triphosphate (R00429, EC 2.7.6.5). Catalysed by GTP pyrophosphokinase: relA (PMm318_A59000); GTP diphosphokinase / guanosine-3',5'-bis(diphosphate) 3'-diphosphatase: spoT (PMm318_A10830).
  Guanosine 3'-diphosphate 5'-triphosphate <=> Guanosine 3',5'-bis(diphosphate). Guanosine 3'-diphosphate 5'-triphosphate + H2O <=> Guanosine 3',5'-bis(diphosphate) + Orthophosphate (R03409, EC 3.6.1.11, 3.6.1.40). Catalysed by exopolyphosphatase / guanosine-5'-triphosphate,3'-diphosphate pyrophosphatase: ppx (PMm318_A10000), PMm318_A35630.
  Guanosine 3',5'-bis(diphosphate) <=> GDP. Guanosine 3',5'-bis(diphosphate) + H2O <=> GDP + Diphosphate (R00336, EC 3.1.7.2). Catalysed by GTP diphosphokinase / guanosine-3',5'-bis(diphosphate) 3'-diphosphatase: spoT.
  GDP <=> GTP. GTP + Pyruvate <=> GDP + Phosphoenolpyruvate (R00430, EC 2.7.1.40). Catalysed by pyruvate kinase: pyk_1, pyk_2.
  GTP <=> 3',5'-Cyclic GMP. GTP <=> 3',5'-Cyclic GMP + Diphosphate (R00434, EC 4.6.1.1). Catalysed by adenylate cyclase, class 1: PMm318_A10250.
  Guanine <=> GMP. GMP + Diphosphate <=> Guanine + 5-Phospho-alpha-D-ribose 1-diphosphate (R01229, EC 2.4.2.22, 2.4.2.8). Catalysed by hypoxanthine phosphoribosyltransferase: PMm318_A02690; xanthine phosphoribosyltransferase: PMm318_A10470.
  Xanthine <=> Xanthosine 5'-phosphate. Xanthosine 5'-phosphate + Diphosphate <=> Xanthine + 5-Phospho-alpha-D-ribose 1-diphosphate (R02142, EC 2.4.2.22, 2.4.2.8). Catalysed by hypoxanthine phosphoribosyltransferase: PMm318_A02690; xanthine phosphoribosyltransferase: PMm318_A10470.
  Xanthosine 5'-phosphate <=> Xanthosine. Xanthosine 5'-phosphate + H2O <=> Xanthosine + Orthophosphate (R02719, EC 3.1.3.5). Catalysed by 5'-nucleotidase: PMm318_A28510; 5'/3'-nucleotidase: surE_1, surE_2.
  Xanthosine <=> Xanthine. Xanthosine + Orthophosphate <=> Xanthine + alpha-D-Ribose 1-phosphate (R02297, EC 2.4.2.1). Catalysed by purine/pyrimidine-nucleoside phosphorylase: PMm318_A29080.
  dGTP <=> dGMP. dGTP + H2O <=> dGMP + Diphosphate (R01855, EC 3.6.1.-). Catalysed by XTP/dITP diphosphohydrolase: rdgB (PMm318_A08690).
  dGTP <=> Deoxyguanosine. dGTP + H2O <=> Deoxyguanosine + Triphosphate (R01856, EC 3.1.5.1). Catalysed by dGTPase: PMm318_A28880.
